Cardiolipin Biosynthesis CL(i-13:0/i-18:0/a-21:0/a-17:0)[rac] (SMP0463178)

Organism: Homo sapiens
Category: Metabolite Pathway / Metabolic

Description
Cardiolipin (CL) is an important component of the inner mitochondrial membrane where it constitutes about 20% of the total lipid composition. It is essential for the optimal function of numerous enzymes that are involved in mitochondrial energy metabolism (Wikipedia). Cardiolipin biosynthesis occurs mainly in the mitochondria, but there also exists an alternative synthesis route for CDP-diacylglycerol that takes place in the endoplasmic reticulum. This second route may supplement this pathway. All membrane-localized enzymes are coloured dark green in the image. First, dihydroxyacetone phosphate (or glycerone phosphate) from glycolysis is used by the cytosolic enzyme glycerol-3-phosphate dehydrogenase [NAD(+)] to synthesize sn-glycerol 3-phosphate. Second, the mitochondrial outer membrane enzyme glycerol-3-phosphate acyltransferase esterifies an acyl-group to the sn-1 position of sn-glycerol 3-phosphate to form 1-acyl-sn-glycerol 3-phosphate (lysophosphatidic acid or LPA). Third, the enzyme 1-acyl-sn-glycerol-3-phosphate acyltransferase converts LPA into phosphatidic acid (PA or 1,2-diacyl-sn-glycerol 3-phosphate) by esterifying an acyl-group to the sn-2 position of the glycerol backbone. PA is then transferred to the inner mitochondrial membrane to continue cardiolipin synthesis. Fourth, magnesium-dependent phosphatidate cytidylyltransferase catalyzes the conversion of PA into CDP-diacylglycerol. Fifth, CDP-diacylglycerol--glycerol-3-phosphate 3-phosphatidyltransferase synthesizes phosphatidylglycerophosphate (PGP). Sixth, phosphatidylglycerophosphatase and protein-tyrosine phosphatase dephosphorylates PGP to form phosphatidylglycerol (PG). Last, cardiolipin synthase catalyzes the synthesis of cardiolipin by transferring a phosphatidyl group from a second CDP-diacylglycerol to PG. It requires a divalent metal cation cofactor.

References
PMID 16678169, PMID 21173190, PMID 22409430, PMID 16460752, PMID 24549054, PMID 7772607, PMID 14702039, PMID 17974005